Pathway: Biotin metabolism - Alteromonas mediterranea UM7
KEGG pathway amai00780
Organism: Alteromonas mediterranea UM7 (Prokaryotes > Bacteria > other Gammaproteobacteria > Alteromonas)
Genes are placed on KEGG's reference pathway by orthology. The organism may not use every step.
Class: Metabolism > Metabolism of cofactors and vitamins

Biotin biosynthesis, pimeloyl-ACP/CoA => biotin (module M00123, complete in this genome)
1. Pimeloyl-[acyl-carrier protein] => 8-Amino-7-oxononanoate. Pimeloyl-[acyl-carrier protein] + L-Alanine <=> 8-Amino-7-oxononanoate + Acyl-carrier protein + CO2 (R10124, EC 2.3.1.47). Catalysed by 8-amino-7-oxononanoate synthase: I635_07160.
2. New starting compound: Pimeloyl-CoA => 8-Amino-7-oxononanoate. Pimeloyl-CoA + L-Alanine <=> 8-Amino-7-oxononanoate + CoA + CO2 (R03210, EC 2.3.1.47). Catalysed by 8-amino-7-oxononanoate synthase: I635_07160.
3. 8-Amino-7-oxononanoate => 7,8-Diaminononanoate. S-Adenosyl-L-methionine + 8-Amino-7-oxononanoate <=> S-Adenosyl-4-methylthio-2-oxobutanoate + 7,8-Diaminononanoate (R03231, EC 2.6.1.62). Catalysed by adenosylmethionine---8-amino-7-oxononanoate aminotransferase: I635_07150.
4. 7,8-Diaminononanoate => Dethiobiotin. ATP + 7,8-Diaminononanoate + CO2 <=> ADP + Orthophosphate + Dethiobiotin (R03182, EC 6.3.3.3). Catalysed by dethiobiotin synthetase: I635_07170.
5. Dethiobiotin => Biotin. Dethiobiotin + Sulfur donor + 2 S-Adenosyl-L-methionine + 2 e- + 2 H+ <=> Biotin + 2 L-Methionine + 2 5'-Deoxyadenosine (R01078, EC 2.8.1.6). Catalysed by biotin synthase: I635_07155.

Pimeloyl-ACP biosynthesis, BioC-BioH pathway, malonyl-ACP => pimeloyl-ACP (module M00572, partly present)
1. Malonyl-[acyl-carrier protein] => Malonyl-[acp] methyl ester. S-Adenosyl-L-methionine + Malonyl-[acyl-carrier protein] <=> S-Adenosyl-L-homocysteine + Malonyl-[acp] methyl ester (R09543, EC 2.1.1.197). Catalysed by malonyl-CoA O-methyltransferase: I635_07165.
2. Malonyl-[acp] methyl ester => 3-Ketoglutaryl-[acp] methyl ester. Malonyl-[acp] methyl ester + Malonyl-[acyl-carrier protein] <=> 3-Ketoglutaryl-[acp] methyl ester + CO2 + Acyl-carrier protein (R10115, EC 2.3.1.179, 2.3.1.41). Catalysed by 3-oxoacyl-[acyl-carrier-protein] synthase I: I635_12685; 3-oxoacyl-[acyl-carrier-protein] synthase II: I635_09095.
3. 3-Ketoglutaryl-[acp] methyl ester => 3-Hydroxyglutaryl-[acp] methyl ester. 3-Ketoglutaryl-[acp] methyl ester + NADPH + H+ <=> 3-Hydroxyglutaryl-[acp] methyl ester + NADP+ (R10116, EC 1.1.1.100). Catalysed by 3-oxoacyl-[acyl-carrier protein] reductase: I635_09085, I635_05155.
4. 3-Hydroxyglutaryl-[acp] methyl ester => Enoylglutaryl-[acp] methyl ester. 3-Hydroxyglutaryl-[acp] methyl ester <=> Enoylglutaryl-[acp] methyl ester + H2O (R10117, EC 4.2.1.59). Catalysed by 3-hydroxyacyl-[acyl-carrier-protein] dehydratase: fabZ (I635_04850).
5. Enoylglutaryl-[acp] methyl ester => Glutaryl-[acp] methyl ester. Reaction R10118. No gene is listed for this step.
6. Glutaryl-[acp] methyl ester => 3-Ketopimeloyl-[acp] methyl ester. Glutaryl-[acp] methyl ester + Malonyl-[acyl-carrier protein] <=> 3-Ketopimeloyl-[acp] methyl ester + CO2 + Acyl-carrier protein (R10119, EC 2.3.1.179, 2.3.1.41). Catalysed by 3-oxoacyl-[acyl-carrier-protein] synthase I: I635_12685; 3-oxoacyl-[acyl-carrier-protein] synthase II: I635_09095.
7. 3-Ketopimeloyl-[acp] methyl ester => 3-Hydroxypimeloyl-[acp] methyl ester. 3-Ketopimeloyl-[acp] methyl ester + NADPH + H+ <=> 3-Hydroxypimeloyl-[acp] methyl ester + NADP+ (R10120, EC 1.1.1.100). Catalysed by 3-oxoacyl-[acyl-carrier protein] reductase: I635_09085, I635_05155.
8. 3-Hydroxypimeloyl-[acp] methyl ester => Enoylpimeloyl-[acp] methyl ester. 3-Hydroxypimeloyl-[acp] methyl ester <=> Enoylpimeloyl-[acp] methyl ester + H2O (R10121, EC 4.2.1.59). Catalysed by 3-hydroxyacyl-[acyl-carrier-protein] dehydratase: fabZ.
9. Enoylpimeloyl-[acp] methyl ester => Pimeloyl-[acyl-carrier protein] methyl ester. Reaction R10122. No gene is listed for this step.
10. Pimeloyl-[acyl-carrier protein] methyl ester => Pimeloyl-[acyl-carrier protein]. Pimeloyl-[acyl-carrier protein] methyl ester + H2O <=> Pimeloyl-[acyl-carrier protein] + Methanol (R09725, EC 3.1.1.85). Catalysed by pimeloyl-[acyl-carrier protein] methyl ester esterase: I635_19830.

Further reactions
  8-Amino-7-(carboxyamino)nonanoate => Dethiobiotin. 8-Amino-7-(carboxyamino)nonanoate + ATP <=> Dethiobiotin + ADP + Orthophosphate (R12934, EC 6.3.3.3). Catalysed by dethiobiotin synthetase: I635_07170.
  Biotin => Biotinyl-5'-AMP. ATP + Biotin <=> Diphosphate + Biotinyl-5'-AMP (R01074, EC 6.3.4.15). Catalysed by BirA family transcriptional regulator, biotin operon repressor / biotin---[acetyl-CoA-carboxylase] ligase: I635_17535.
  Biotinyl-5'-AMP => Holo-[carboxylase]. Biotinyl-5'-AMP + Apo-[carboxylase] <=> AMP + Holo-[carboxylase] (R05145, EC 6.3.4.15). Catalysed by BirA family transcriptional regulator, biotin operon repressor / biotin---[acetyl-CoA-carboxylase] ligase: I635_17535.

Modules complete in this genome
  Biotin biosynthesis, pimeloyl-ACP/CoA => biotin (M00123)
